Enterobacter-Hormaechei (paromita98/RECONSTRUCTION-OF-GENOME-SCALE-METABOLIC-MODEL): icosapentaenoate biosynthesis III (8-desaturase, mammals)
Organism: Enterobacter hormaechei
33 reactions.

reaction | equation | compartment | EC | gene rule | PMID
Butanoate:CoA ligase (AMP-forming) | ATP + CoA + Butyrate -> PPi + H+ + AMP + Butyryl-CoA | cytosol | 6.2.1.3 | - | -
Palmitate:CoA ligase (AMP-forming) | ATP + CoA + Palmitate -> PPi + H+ + AMP + Palmitoyl-CoA | cytosol | 6.2.1.3 | - | -
FACOAL140(ISO) | ATP + CoA + fa1 -> PPi + AMP + fa1coa | cytosol | 6.2.1.3 | - | -
FACOAL150(anteiso) | ATP + CoA + fa4 -> PPi + AMP + fa4coa | cytosol | 6.2.1.3 | - | -
FACOAL150(ISO) | ATP + CoA + fa3 -> PPi + AMP + fa3coa | cytosol | 6.2.1.3 | - | -
FACOAL160(ISO) | ATP + CoA + fa6 -> PPi + AMP + fa6coa | cytosol | 6.2.1.3 | - | -
FACOAL170(anteiso) | ATP + CoA + fa12 -> PPi + AMP + fa12coa | cytosol | 6.2.1.3 | - | -
FACOAL170(ISO) | ATP + CoA + fa11 -> PPi + AMP + fa11coa | cytosol | 6.2.1.3 | - | -
acyl-coenzyme A ligase | ATP + CoA + Myristic acid -> PPi + H+ + AMP + Myristoyl-CoA | cytosol | 6.2.1.3 | - | -
fatty-acid-CoA ligase (decanoate transport via vectoral Co-A coupling) | ATP [cytosol] + CoA [cytosol] + H+ [extracellular space] + Decanoate [extracellular space] -> PPi [cytosol] + 2 H+ [cytosol] + AMP [cytosol] + Decanoyl-CoA [cytosol] | several | 6.2.1.3 | - | -
fatty-acid-CoA ligase (dodecanoate transport via vectoral Co-A coupling) | ATP [cytosol] + CoA [cytosol] + H+ [extracellular space] + ddca [extracellular space] -> PPi [cytosol] + 2 H+ [cytosol] + AMP [cytosol] + Lauroyl-CoA [cytosol] | several | 6.2.1.3 | - | -
fatty-acid-CoA ligase (tetradecanoate transport via vectoral Co-A coupling) | ATP [cytosol] + CoA [cytosol] + H+ [extracellular space] + Myristic acid [extracellular space] -> PPi [cytosol] + 2 H+ [cytosol] + AMP [cytosol] + Myristoyl-CoA [cytosol] | several | 6.2.1.3 | - | -
fatty-acid-CoA ligase (tetradecenoate transport via vectoral Co-A coupling) | ATP [cytosol] + CoA [cytosol] + H+ [extracellular space] + tetradecenoate [extracellular space] -> PPi [cytosol] + H+ [cytosol] + AMP [cytosol] + Tetradecenoyl-CoA [cytosol] | several | 6.2.1.3 | - | -
fatty-acid-CoA ligase (hexadecanoate transport via vectoral Co-A coupling) | ATP [cytosol] + CoA [cytosol] + H+ [extracellular space] + Palmitate [extracellular space] -> PPi [cytosol] + 2 H+ [cytosol] + AMP [cytosol] + Palmitoyl-CoA [cytosol] | several | 6.2.1.3 | - | -
fatty-acid-CoA ligase (hexadecenoate transport via vectoral Co-A coupling) | ATP [cytosol] + CoA [cytosol] + H+ [extracellular space] + hexadecenoate [extracellular space] -> PPi [cytosol] + H+ [cytosol] + AMP [cytosol] + Hexadecenoyl-CoA [cytosol] | several | 6.2.1.3 | - | -
fatty-acid-CoA ligase (octadecanoate transport via vectoral Co-A coupling) | ATP [cytosol] + CoA [cytosol] + H+ [extracellular space] + ocdca [extracellular space] -> PPi [cytosol] + 2 H+ [cytosol] + AMP [cytosol] + strcoa [cytosol] | several | 6.2.1.3 | - | -
fatty-acid-CoA ligase (octadecenoate transport via vectoral Co-A coupling) | ATP [cytosol] + CoA [cytosol] + H+ [extracellular space] + octadecenoate [extracellular space] -> PPi [cytosol] + H+ [cytosol] + AMP [cytosol] + Octadecenoyl-CoA [cytosol] | several | 6.2.1.3 | - | -
fatty-acid-CoA ligase (hexanoate transport via vectoral Co-A coupling) | ATP [cytosol] + CoA [cytosol] + H+ [extracellular space] + Hexanoate [extracellular space] -> PPi [cytosol] + 2 H+ [cytosol] + AMP [cytosol] + Hexanoyl-CoA [cytosol] | several | 6.2.1.3 | - | -
fatty-acid-CoA ligase (octanoate transport via vectoral Co-A coupling) | ATP [cytosol] + CoA [cytosol] + H+ [extracellular space] + octanoate [extracellular space] -> PPi [cytosol] + 2 H+ [cytosol] + AMP [cytosol] + Octanoyl-CoA [cytosol] | several | 6.2.1.3 | - | -
octanoyl-CoA ligase | ATP + CoA + octanoate -> PPi + H+ + AMP + Octanoyl-CoA | cytosol | 6.2.1.3 | - | -
fatty-acid--CoA ligase (octadecynoate) | ATP + CoA + octadecynoate -> PPi + AMP + Octadecynoyl-CoA | cytosol | 6.2.1.3 | - | -
acyl-coenzyme A ligase | ATP + CoA + ocdca -> PPi + H+ + AMP + strcoa | cytosol | 6.2.1.3 | - | -
acyl-coenzyme A ligase | ATP + CoA + ddca -> PPi + H+ + AMP + Lauroyl-CoA | cytosol | 6.2.1.3 | - | -
fatty-acid--CoA ligase (decanoate), peroxisomal | ATP + CoA + Decanoate -> PPi + H+ + AMP + Decanoyl-CoA | cytosol | 6.2.1.3 | - | -
fatty-acid--CoA ligase (Iso-C16:1) | ATP + CoA + Fatty acid (Iso-C16:1) <-> PPi + H+ + AMP + Iso-C16:1 CoA | cytosol | 6.2.1.3 | - | -
fatty-acid--CoA ligase (anteiso-C17:1) | ATP + CoA + Fatty acid (Anteiso-C17:1) <-> PPi + H+ + AMP + Anteiso-C17:1 CoA | cytosol | 6.2.1.3 | - | -
fatty-acid--CoA ligase (Iso-C17:1) | ATP + CoA + Fatty acid (Iso-C17:1) <-> PPi + H+ + AMP + Iso-C17:1 CoA | cytosol | 6.2.1.3 | - | -
fatty-acid--CoA ligase (Iso-C14:0) | ATP + CoA + fa1 -> PPi + AMP + Iso-C14:0 CoA | cytosol | 6.2.1.3 | - | -
fatty-acid--CoA ligase (anteiso-C15:0) | ATP + CoA + fa4 -> PPi + AMP + Anteiso-C15:0 CoA | cytosol | 6.2.1.3 | - | -
fatty-acid--CoA ligase (Iso-C15:0) | ATP + CoA + fa3 -> PPi + AMP + Iso-C15:0 CoA | cytosol | 6.2.1.3 | - | -
fatty-acid--CoA ligase (Iso-C16:0) | ATP + CoA + fa6 -> PPi + AMP + Iso-C16:0 CoA | cytosol | 6.2.1.3 | - | -
fatty-acid--CoA ligase (Iso-C17:0) | ATP + CoA + fa11 -> PPi + AMP + Iso-C17:0 CoA | cytosol | 6.2.1.3 | - | -
acyl coa transferase (c18:1(c9)) | ATP + CoA + Oleate -> PPi + H+ + AMP + cis-octadec-9-enoyl-coa | cytosol | 6.2.1.3 | - | -